Cofactor and Prosthetic Group Biosynthesis in an organism or community that the file does not name
Subsystem of iJL197 (jclachance/iJL208), a genome-scale metabolic model of an organism or community that the file does not name. It holds 16 reactions and 14 genes.

1. dihydrofolate synthase, EC 6.3.2.12, 6.3.2.17
   ATP + Dihydropteroate + L-Glutamate -> ADP + 7,8-Dihydrofolate + H+ + Phosphate  (cytosol)
   Genes: Mfl060 Closed in the default model.

2. dihydrofolate reductase, EC 1.5.1.3
   7,8-Dihydrofolate + H+ + NADPH <-> NADP+ + 5,6,7,8-Tetrahydrofolate  (cytosol)
   Genes: Mfl383

3. Lipoate-ATP adenylate transferase, EC 2.7.7.63, 6.3.1.20
   ATP + Lipoate -> lipoyl-AMP + Diphosphate  (cytosol)
   Genes: lplA and lplA

4. Lipoyl-adenylate protein ligase
   lipoyl-AMP -> AMP + lipoate (protein bound)  (cytosol)
   Genes: lplA

5. methionine adenosyltransferase, EC 2.5.1.6
   ATP + H2O + L-Methionine -> S-Adenosyl-L-methionine + Phosphate + Diphosphate  (cytosol)
   Genes: Mfl240

6. NAD kinase, EC 2.7.1.23
   ATP + NAD+ -> ADP + H+ + NADP+  (cytosol)
   Genes: ppnK

7. nicotinamidase, EC 3.5.1.19
   H2O + Nicotinamide -> Nicotinate + Ammonium  (cytosol)
   Genes: Mfl340

8. Nicotinate phosphoribosyltransferase, EC 2.4.2.11
   H+ + Nicotinate + 5-Phospho-alpha-D-ribose 1-diphosphate -> Nicotinate D-ribonucleotide + Diphosphate  (cytosol)
   Genes: pncB

9. nicotinate-nucleotide adenylyltransferase, EC 2.7.7.1, 2.7.7.18
   ATP + H+ + Nicotinate D-ribonucleotide <-> Deamino-NAD+ + Diphosphate  (cytosol)
   Genes: nadD

10. NAD synthase (nh3), EC 6.3.1.5, 6.3.5.1
   ATP + Deamino-NAD+ + Ammonium -> AMP + H+ + NAD+ + Diphosphate  (cytosol)
   Genes: outB

11. guanosine-3',5'-bis(diphosphate) 3'-diphosphatase, EC 3.1.7.2
   H2O + Guanosine 3',5'-bis(diphosphate) -> GDP + Diphosphate  (cytosol)
   Genes: Mfl278 Closed in the default model.

12. Pantetheine-phosphate adenylyltransferase, EC 2.7.7.3
   ATP + H+ + Pantetheine 4'-phosphate <-> Dephospho-CoA + Diphosphate  (cytosol)

13. dephospho-CoA kinase, EC 2.7.1.24
   ATP + Dephospho-CoA -> ADP + CoA + H+  (cytosol)
   Genes: Mfl281

14. riboflavin kinase, EC 2.7.1.26
   ATP + Riboflavin -> ADP + FMN + H+  (cytosol)
   Genes: Mfl283 and yaaC

15. FMN adenylyltransferase, EC 2.7.7.2
   ATP + FMN + H+ -> FAD + Diphosphate  (cytosol)
   Genes: Mfl283 and yaaC

16. thiamine diphosphokinase, EC 2.7.6.2
   ATP + Thiamin -> AMP + H+ + Thiamine diphosphate  (cytosol)
   Genes: Mfl224

Genes: Mfl383, Mfl060, Mfl281, Mfl283, yaaC, lplA, Mfl240, ppnK, outB, pncB, Mfl340, nadD, Mfl278, Mfl224